One subsystem of Lactobacillus equi DPC 6820 (Tjmoutinho/Lactobacillus), a genome-scale metabolic model of Ligilactobacillus equi DPC 6820: 7 reactions and 4 genes.
The model file names no subsystems; reactions are grouped by the subsystem or pathway that their identifiers have in BiGG, VMH, KEGG or MetaCyc, so a group may be only a fragment of its pathway.

1. N6-Acetyl-LL-2,6-diaminoheptanedioate amidohydrolase, EC 3.5.1.47
   H2O + N-acetyl-LL-2,6-diaminopimelate ⇌ Acetate + LL-2,6-Diaminopimelate  (cytosol)
   Genes: 1392007_._3_._peg_._1181

2. LL-2,6-Diaminoheptanedioate 2-epimerase, EC 5.1.1.7
   LL-2,6-Diaminopimelate ⇌ meso-2,6-Diaminopimelate  (cytosol)
   Genes: 1392007_._3_._peg_._336

3. meso-2,6-diaminoheptanedioate carboxy-lyase (L-lysine-forming), EC 4.1.1.20
   H+ + meso-2,6-Diaminopimelate ⇌ CO2 + L-Lysine  (cytosol)
   Genes: 1392007_._3_._peg_._238

4. UDP-N-acetylmuramoyl-L-alanyl-D-glutamate:(L)-meso-2,6-diaminoheptanedioate gamma-ligase (ADP-forming), EC 6.3.2.13
   ATP + meso-2,6-Diaminopimelate + UDP-N-acetylmuramoyl-L-alanyl-D-glutamate → ADP + Phosphate + H+ + UDP-N-acetylmuramoyl-L-alanyl-D-gamma-glutamyl-meso-2-6-diaminopimelate  (cytosol)

5. UDP-N-acetylmuramoyl-L-alanyl-D-glutamyl-meso-2,6-diaminoheptanedioate:D-alanyl-D-alanine ligase(ADP-forming), EC 6.3.2.10, 6.3.2.15
   ATP + Ala-Ala + UDP-N-acetylmuramoyl-L-alanyl-D-gamma-glutamyl-meso-2-6-diaminopimelate → ADP + Phosphate + H+ + UDP-N-acetylmuramoyl-L-alanyl-D-glutamyl-6-carboxy-L-lysyl-D-alanyl- D-alanine  (cytosol)

6. rxn03012, EC 3.5.99.-
   L-2-Amino-6-oxopimelate → H2O + H+ + tetrahydrodipicolinate  (cytosol)

7. Acetyl-CoA:L-2,3,4,5-tetrahydrodipicolinate N2-acetyltransferase, EC 2.3.1.89
   H2O + Acetyl-CoA + tetrahydrodipicolinate ⇌ CoA + L-2-Acetamido-6-oxopimelate  (cytosol)
   Genes: 1392007_._3_._peg_._1182

Subsystem: Lysine biosynthesis